# Cardiolipin Biosynthesis CL(i-13:0/i-17:0/18:2(9Z,11Z)/i-15:0) (SMP0058516, PW059441)

Organism: Homo sapiens
Category: Disease

## Reactions and transport
1. NADH + Dihydroxyacetone phosphate + Hydrogen Ion => NAD + Glycerol 3-phosphate; enzyme: Glycerol-3-phosphate dehydrogenase [NAD(+)], cytoplasmic (GPD1)
2. Isotridecanoyl-CoA + Glycerol 3-phosphate => Coenzyme A + LPA(i-13:0/0:0); enzyme: Glycerol-3-phosphate acyltransferase 1, mitochondrial (GPAM)
3. LPA(i-13:0/0:0) + Isoheptadecanoyl-CoA => Coenzyme A + PA(i-13:0/i-17:0); enzyme: 1-acyl-sn-glycerol-3-phosphate acyltransferase epsilon (AGPAT5)
4. Cytidine triphosphate + PA(i-13:0/i-17:0) => CDP-DG(i-13:0/i-17:0) + Pyrophosphate; enzyme: Phosphatidate cytidylyltransferase 2 (CDS2); EC 2.7.7.41
5. CDP-DG(i-13:0/i-17:0) + Glycerol 3-phosphate => Cytidine monophosphate + PGP(i-13:0/i-17:0); enzyme: CDP-diacylglycerol--glycerol-3-phosphate 3-phosphatidyltransferase, mitochondrial (PGS1); EC 2.7.8.5
6. Water + PGP(i-13:0/i-17:0) => PG(i-13:0/i-17:0) + Phosphate; enzyme: Phosphatidylglycerophosphatase and protein-tyrosine phosphatase 1 (PTPMT1)
7. PG(i-13:0/i-17:0) + CDP-DG(18:2(9Z,11Z)/i-15:0) => Cytidine monophosphate + CL(i-13:0/i-17:0/18:2(9Z,11Z)/i-15:0); enzyme: Cardiolipin synthase (CRLS1)

## Linked pathways
Glycolysis via Dihydroxyacetone phosphate

## Proteins
Phosphatidate cytidylyltransferase 2 (CDS2, O95674); Cardiolipin synthase (CRLS1, Q9UJA2); CDP-diacylglycerol--glycerol-3-phosphate 3-phosphatidyltransferase, mitochondrial (PGS1, Q32NB8); Glycerol-3-phosphate acyltransferase 1, mitochondrial (GPAM, Q9HCL2); Glycerol-3-phosphate dehydrogenase [NAD(+)], cytoplasmic (GPD1, P21695); Phosphatidylglycerophosphatase and protein-tyrosine phosphatase 1 (PTPMT1, Q8WUK0); 1-acyl-sn-glycerol-3-phosphate acyltransferase epsilon (AGPAT5, Q9NUQ2)

## Metabolites
CDP-DG(18:2(9Z,11Z)/i-15:0); CDP-DG(i-13:0/i-17:0); CL(i-13:0/i-17:0/18:2(9Z,11Z)/i-15:0); Coenzyme A; Cytidine monophosphate; Cytidine triphosphate; Dihydroxyacetone phosphate; Glycerol 3-phosphate; Hydrogen Ion; Isoheptadecanoyl-CoA; Isotridecanoyl-CoA; LPA(i-13:0/0:0); NAD; NADH; PA(i-13:0/i-17:0); PG(i-13:0/i-17:0); PGP(i-13:0/i-17:0); Phosphate; Pyrophosphate; Water

## Summary
Cardiolipin (CL) is an important component of the inner mitochondrial membrane where it constitutes about 20% of the total lipid composition. It is essential for the optimal function of numerous enzymes that are involved in mitochondrial energy metabolism. (Wikipedia) Cardiolipin biosynthesis occurs mainly in the mitochondria, but there also exists an alternative synthesis route for CDP-diacylglycerol that takes place in the endoplasmic reticulum. This second route may supplement this pathway. All membrane-localized enzymes are coloured dark green in the image. First, dihydroxyacetone phosphate (or glycerone phosphate) from glycolysis is used by the cytosolic enzyme glycerol-3-phosphate dehydrogenase [NAD(+)] to synthesize sn-glycerol 3-phosphate. Second, the mitochondrial outer membrane enzyme glycerol-3-phosphate acyltransferase esterifies an acyl-group to the sn-1 position of sn-glycerol 3-phosphate to form 1-acyl-sn-glycerol 3-phosphate (lysophosphatidic acid or LPA). Third, the enzyme 1-acyl-sn-glycerol-3-phosphate acyltransferase converts LPA into phosphatidic acid (PA or 1,2-diacyl-sn-glycerol 3-phosphate) by esterifying an acyl-group to the sn-2 position of the glycerol backbone. PA is then transferred to the inner mitochondrial membrane to continue cardiolipin synthesis. Fourth, magnesium-dependent phosphatidate cytidylyltransferase catalyzes the conversion of PA into CDP-diacylglycerol. Fifth, CDP-diacylglycerol--glycerol-3-phosphate 3-phosphatidyltransferase synthesizes phosphatidylglycerophosphate (PGP). Sixth, phosphatidylglycerophosphatase and protein-tyrosine phosphatase dephosphorylates PGP to form phosphatidylglycerol (PG). Last, cardiolipin synthase catalyzes the synthesis of cardiolipin by transferring a phosphatidyl group from a second CDP-diacylglycerol to PG. It requires a divalent metal cation cofactor. Newly synthesized cardiolipins undergo remodeling, a process carried out by the enzyme tafazzin. A mutated tafazzin gene disrupts this post-synthetic remodeling and causes Barth syndrome (BTHS), an X-linked human disease (PMID: 16973164). BTHS patients seem to lack acyl specificity and consequently, many potential cardiolipin species can exist (PMID: 16226238).

## References
PMID 16678169, PMID 21173190, PMID 22409430, PMID 18238778, PMID 16460752, PMID 24549054, PMID 7772607, PMID 14702039, PMID 17974005